One subsystem of Lactobacillus rhamnosus strain Lrh23 (Tjmoutinho/Lactobacillus), a genome-scale metabolic model of Lacticaseibacillus rhamnosus: 11 reactions and 7 genes.
The model file names no subsystems; reactions are grouped by the subsystem or pathway that their identifiers have in BiGG, VMH, KEGG or MetaCyc, so a group may be only a fragment of its pathway.

1. 5-methyltetrahydrofolate:NADP+ oxidoreductase, EC 1.5.1.20
   NADP + 5-Methyltetrahydrofolate <-> NADPH + H+ + 5-10-Methylenetetrahydrofolate  (cytosol)
   Genes: 47715_._143_._peg_._469

2. 5,10-methylenetetrahydrofolate:NADP+ oxidoreductase, EC 1.5.1.5
   NADP + 5-10-Methylenetetrahydrofolate <-> NADPH + 5-10-Methenyltetrahydrofolate  (cytosol)
   Genes: 47715_._143_._peg_._1253 and 47715_._143_._peg_._1253

3. 5,10-Methenyltetrahydrofolate 5-hydrolase(decyclizing), EC 3.5.4.9
   H2O + 5-10-Methenyltetrahydrofolate <-> H+ + 10-Formyltetrahydrofolate  (cytosol)
   Genes: 47715_._143_._peg_._1350 or (47715_._143_._peg_._1253 and 47715_._143_._peg_._1253)

4. Formate:tetrahydrofolate ligase (ADP-forming), EC 6.3.4.3
   ATP + Formate + Tetrahydrofolate <-> ADP + Phosphate + 10-Formyltetrahydrofolate  (cytosol)
   Genes: 47715_._143_._peg_._1350

5. rxn03005, EC 2.1.2.2
   2 H+ + Tetrahydrofolate + N-Formyl-GAR <-> H2O + 5-10-Methenyltetrahydrofolate + GAR  (cytosol)
   Genes: 47715_._143_._peg_._1163

6. S-Aminomethyldihydrolipoylprotein:(6S)-tetrahydrofolate aminomethyltransferase (ammonia-forming), EC 2.1.2.10
   H2O + 5-10-Methenyltetrahydrofolate <-> H+ + 5-Formyltetrahydrofolate  (cytosol)
   Genes: 47715_._143_._peg_._1163

7. 5-Formyltetrahydrofolate:L-glutamate N-formiminotransferase, EC 2.1.2.5
   L-Glutamate + 5-Formyltetrahydrofolate <-> H+ + Tetrahydrofolate + N-Formyl-L-glutamate  (cytosol)
   Genes: 47715_._143_._peg_._1239

8. 5,6,7,8-Tetrahydrofolate:NADP+ oxidoreductase, EC 1.5.1.3
   NADP + Tetrahydrofolate <-> NADPH + H+ + Dihydrofolate  (cytosol)
   Genes: 47715_._143_._peg_._865

9. Dihydrofolate:NADP+ oxidoreductase, EC 1.5.1.3
   NADP + Dihydrofolate <-> NADPH + H+ + Folate  (cytosol)
   Genes: 47715_._143_._peg_._865

10. 5-Formyltetrahydrofolate cyclo-ligase (ADP-forming), EC 6.3.3.2
   ATP + 5-Formyltetrahydrofolate -> ADP + Phosphate + 5-10-Methenyltetrahydrofolate  (cytosol)
   Genes: 47715_._143_._peg_._2863

11. 5-methyltetrahydrofolate:NAD+ oxidoreductase, EC 1.5.1.20
   NAD + 5-Methyltetrahydrofolate <-> NADH + H+ + 5-10-Methylenetetrahydrofolate  (cytosol)
   Genes: 47715_._143_._peg_._469

Genes: 47715_._143_._peg_._469, 47715_._143_._peg_._1253, 47715_._143_._peg_._1239, 47715_._143_._peg_._1350, 47715_._143_._peg_._2863, 47715_._143_._peg_._1163, 47715_._143_._peg_._865

Subsystem: One carbon pool by folate